Path2Models BMID000000140723: genome-scale metabolic model of Salmonella dublin (strain CT_02021853)
Generated automatically from KEGG and MetaCyc with the SuBliMinaL Toolbox for the Path2Models project (PMID 24180668). The file also holds 2084 placeholder transport steps without genes, one for each metabolite, which are not listed.

The model has 2217 reactions, 4105 metabolites and 1838 genes. Metabolites by compartment: intracellular 2036, extracellular 2036, biomass 33.
The model assigns no subsystems; reactions are grouped by the KEGG pathway of their KEGG reaction, so a group may be only a fragment of its pathway. Arrows are two-way because the pipeline did not curate directions.

Subsystems (reactions, genes):
- Reactions with no subsystem: 889, 582
- Purine metabolism: 103, 141
- Pyrimidine metabolism: 78, 82
- Arginine and proline metabolism: 56, 86
- Amino sugar and nucleotide sugar metabolism: 52, 82
- Porphyrin and chlorophyll metabolism: 52, 61
- Glycolysis / Gluconeogenesis: 47, 84
- Pyruvate metabolism: 44, 101
- Fatty acid biosynthesis: 43, 14
- Cysteine and methionine metabolism: 41, 47
- Fructose and mannose metabolism: 36, 71
- Glyoxylate and dicarboxylate metabolism: 34, 61
- Phenylalanine, tyrosine and tryptophan biosynthesis: 34, 46
- Starch and sucrose metabolism: 33, 42
- Fatty acid degradation: 33, 16
- Glycine, serine and threonine metabolism: 32, 61
- Methane metabolism: 31, 72
- Pentose phosphate pathway: 31, 62
- Carbon fixation pathways in prokaryotes: 30, 85
- Glycerophospholipid metabolism: 30, 45
- Galactose metabolism: 29, 36
- Ubiquinone and other terpenoid-quinone biosynthesis: 29, 34
- Nicotinate and nicotinamide metabolism: 29, 31
- Folate biosynthesis: 28, 28
- Alanine, aspartate and glutamate metabolism: 27, 57
- One carbon pool by folate: 27, 26
- Citrate cycle (TCA cycle): 26, 63
- Pentose and glucuronate interconversions: 25, 45
- Fatty acid elongation: 25, 13
- Valine, leucine and isoleucine biosynthesis: 24, 34
- Aminoacyl-tRNA biosynthesis: 23, 53
- Lipopolysaccharide biosynthesis: 23, 31
- Glutathione metabolism: 22, 31
- Propanoate metabolism: 21, 42
- Butanoate metabolism: 21, 42
- Tyrosine metabolism: 21, 24
- Nitrogen metabolism: 21, 36
- Pantothenate and CoA biosynthesis: 21, 43
- Valine, leucine and isoleucine degradation: 20, 14
- Carbon fixation in photosynthetic organisms: 19, 43
- Histidine metabolism: 19, 24
- Biotin metabolism: 19, 18
- Vitamin B6 metabolism: 18, 16
- Terpenoid backbone biosynthesis: 16, 23
- Lysine biosynthesis: 16, 27
- Ascorbate and aldarate metabolism: 15, 34
- Sulfur metabolism: 14, 25
- Peptidoglycan biosynthesis: 14, 23
- Selenocompound metabolism: 14, 23
- Thiamine metabolism: 14, 16
- Phenylalanine metabolism: 13, 17
- Riboflavin metabolism: 13, 16
- Glycerolipid metabolism: 12, 21
- Biosynthesis of unsaturated fatty acids: 10, 14
- Cyanoamino acid metabolism: 10, 17
- Benzoate degradation: 9, 11
- beta-Alanine metabolism: 8, 13
- Streptomycin biosynthesis: 8, 14
- Lysine degradation: 7, 8
- Tryptophan metabolism: 7, 8
- D-Glutamine and D-glutamate metabolism: 7, 20
- alpha-Linolenic acid metabolism: 6, 7
- Naphthalene degradation: 6, 5
- Lipoic acid metabolism: 6, 4
- Steroid degradation: 6, 0
- Inositol phosphate metabolism: 5, 5
- Aminobenzoate degradation: 5, 6
- C5-Branched dibasic acid metabolism: 5, 19
- Taurine and hypotaurine metabolism: 4, 14
- Geraniol degradation: 4, 4
- Xylene degradation: 4, 5
- Phosphonate and phosphinate metabolism: 4, 6
- Polyketide sugar unit biosynthesis: 4, 10
- Ether lipid metabolism: 4, 1
- Arachidonic acid metabolism: 4, 3
- Chloroalkane and chloroalkene degradation: 4, 5
- Nitrotoluene degradation: 4, 9
- Phenylpropanoid biosynthesis: 4, 2
- Biosynthesis of siderophore group nonribosomal peptides: 3, 8
- Glucosinolate biosynthesis: 3, 3
- Tropane, piperidine and pyridine alkaloid biosynthesis: 3, 7
- Dioxin degradation: 3, 6
- Butirosin and neomycin biosynthesis: 3, 3
- Chlorocyclohexane and chlorobenzene degradation: 3, 1
- Novobiocin biosynthesis: 2, 5
- Isoquinoline alkaloid biosynthesis: 2, 3
- Bisphenol degradation: 2, 2
- D-Alanine metabolism: 2, 8
- Linoleic acid metabolism: 2, 2
- Sphingolipid metabolism: 2, 2
- Polycyclic aromatic hydrocarbon degradation: 2, 2
- Limonene and pinene degradation: 2, 2
- Caprolactam degradation: 2, 2
- Retinol metabolism: 2, 2
- Synthesis and degradation of ketone bodies: 1, 1
- Styrene degradation: 1, 1
- Benzoxazinoid biosynthesis: 1, 3
- Biosynthesis of vancomycin group antibiotics: 1, 4
- Tetracycline biosynthesis: 1, 4
- Aflatoxin biosynthesis: 1, 4
- Biosynthesis of type II polyketide products: 1, 1
- Zeatin biosynthesis: 1, 1
- Biosynthesis of ansamycins: 1, 4
- Ethylbenzene degradation: 1, 4
- Toluene degradation: 1, 1

Biomass reaction BIOMASS_REACTION: glycine + L-tyrosine zwitterion + L-aspartate(1-) + L-lysinium(1+) + L-threonine zwitterion + L-isoleucine zwitterion + L-leucine zwitterion + L-valine zwitterion + L-argininium(1+) + L-asparagine zwitterion + glutamate(1-) + L-glutamine zwitterion + L-proline + L-histidine zwitterion + L-alanine zwitterion + L-serine + L-cysteine zwitterion + L-methionine zwitterion + L-phenylalanine + L-tryptophan zwitterion + AMP + GMP(3-) + CMP + UMP(2-) + dAMP + dGMP(2-) + dCMP(2-) + dTMP + glycogen + ATP => ADP + phosphate + biomass